Alternate Carbon Metabolism in an organism or community that the file does not name
Subsystem of SRR9205657.asm1 (Gibbons-Lab/2021_microbiome_course_data), a genome-scale metabolic model of an organism or community that the file does not name. It holds 125 reactions and 122 genes.
The model file names no subsystems; reactions are grouped by the subsystem or pathway that their identifiers have in BiGG, VMH, KEGG or MetaCyc, so a group may be only a fragment of its pathway.

1. S-Propane-1,2-diol facilitated transport
   (S)-Propane-1,2-diol [extracellular space] <=> (S)-Propane-1,2-diol [cytosol]
   Genes: k141_106_40

2. Lacaldehyde reductase (S-propane-1,2-diol forming), EC 1.1.1.77
   H+ + L-Lactaldehyde + Nicotinamide adenine dinucleotide - reduced <=> (S)-Propane-1,2-diol + Nicotinamide adenine dinucleotide  (cytosol)
   Genes: k141_128_31

3. 1,3-propanediol dehydrogenase
   3-Hydroxypropanal + H+ + Nicotinamide adenine dinucleotide phosphate - reduced <=> 1,3-Propanediol + Nicotinamide adenine dinucleotide phosphate  (cytosol)
   Genes: k141_78_38

4. 2-dehydro-D-gluconate reductase (NADH)
   2-Dehydro-D-gluconate + H+ + Nicotinamide adenine dinucleotide - reduced => D-Gluconate + Nicotinamide adenine dinucleotide  (cytosol)
   Genes: k141_161_38

5. 5-keto-D-gluconate 5-reductase
   D-Gluconate + Nicotinamide adenine dinucleotide <=> 5-Dehydro-D-gluconate + H+ + Nicotinamide adenine dinucleotide - reduced  (cytosol)
   Genes: k141_123_43

6. 5-dehydro-D-gluconate reductase, EC 1.1.1.69
   5-Dehydro-D-gluconate + H+ + Nicotinamide adenine dinucleotide phosphate - reduced => D-Gluconate + Nicotinamide adenine dinucleotide phosphate  (cytosol)
   Genes: k141_123_43

7. Gluconokinase, EC 2.7.1.12
   ATP + D-Gluconate => 6-Phospho-D-gluconate + ADP + H+  (cytosol)
   Genes: k141_102_176

8. L-idonate 5-dehydrogenase, EC 1.1.1.264, 1.1.1.366
   5-Dehydro-D-gluconate + H+ + Nicotinamide adenine dinucleotide - reduced <=> L-Idonate + Nicotinamide adenine dinucleotide  (cytosol)

9. 2-dehydro-D-gluconate reductase (NADPH), EC 1.1.1.215
   2-Dehydro-D-gluconate + H+ + Nicotinamide adenine dinucleotide phosphate - reduced => D-Gluconate + Nicotinamide adenine dinucleotide phosphate  (cytosol)
   Genes: k141_161_38

10. N-acetylmuramate 6-phosphate hydrolase, EC 4.2.1.126
   N-acetylmuramate 6-phosphate + H2O => N-Acetyl-D-glucosamine 6-phosphate + D-Lactate  (cytosol)
   Genes: k141_128_173

11. N-acetylglucosamine-6-phosphate deacetylase, EC 3.5.1.25
   N-Acetyl-D-glucosamine 6-phosphate + H2O => Acetate + D-Glucosamine 6-phosphate  (cytosol)
   Genes: k141_119_33 or k141_119_34 or k141_128_221

12. Glucosamine-6-phosphate deaminase, EC 3.5.99.6
   D-Glucosamine 6-phosphate + H2O => D-Fructose 6-phosphate + Ammonium  (cytosol)
   Genes: k141_122_93

13. D-fructose 6-phosphate phosphatase
   D-Fructose 6-phosphate + H2O => D-Fructose + Phosphate  (cytosol)
   Genes: k141_106_21 or k141_152_130

14. Hexokinase (D-fructose:ATP), EC 2.7.1.1, 2.7.1.4
   ATP + D-Fructose => ADP + D-Fructose 6-phosphate + H+  (cytosol)
   Genes: k141_125_70 or k141_15_1 or k141_41_37 or k141_56_99 or k141_97_229

15. Mannose-6-phosphate isomerase, EC 5.3.1.8
   D-Mannose 6-phosphate <=> D-Fructose 6-phosphate  (cytosol)
   Genes: k141_146_56 or k141_169_34 or k141_62_67 or k141_97_111

16. Xylose isomerase, EC 5.3.1.5
   D-Glucose <=> D-Fructose  (cytosol)
   Genes: k141_66_2

17. N-Acetylneuraminate lyase, EC 4.1.3.3
   N-Acetylneuraminate => N-Acetyl-D-mannosamine + Pyruvate  (cytosol)
   Genes: k141_163_29 or k141_40_7

18. Methylisocitrate lyase, EC 4.1.3.30
   Methylisocitrate <=> Pyruvate + Succinate  (cytosol)

19. 3-oxoacid CoA-transferase (Succinyl-CoA: 3-methylbutanoate)
   3-Methylbutanoic acid + Succinyl-CoA <=> Isovaleryl-CoA + Succinate  (cytosol)
   Genes: k141_123_83

20. Propanoyl-CoA: succinate CoA-transferase, EC 2.8.3.1
   Propanoyl-CoA + Succinate => Propionate (n-C3:0) + Succinyl-CoA  (cytosol)
   Genes: k141_123_83

21. Acetate-CoA ligase (ADP-forming), EC 6.2.1.13
   ATP + Coenzyme A + Propionate (n-C3:0) => ADP + Phosphate + Propanoyl-CoA  (cytosol)
   Genes: k141_128_50

22. 2-methylcitrate synthase, EC 2.3.3.5
   H2O + Oxaloacetate + Propanoyl-CoA => 2-Methylcitrate + Coenzyme A + H+  (cytosol)
   Genes: k141_8_112

23. 2-methylcitrate dehydratase, EC 4.2.1.79
   2-Methylcitrate => Cis-2-Methylaconitate + H2O  (cytosol)

24. 2-methylisocitrate dehydratase, EC 4.2.1.99
   Cis-2-Methylaconitate + H2O <=> Methylisocitrate  (cytosol)
   Genes: k141_8_110

25. Phosphate acetyltransferase, EC 2.3.1.222, 2.3.1.8
   Phosphate + Propanoyl-CoA => Coenzyme A + Propanoyl phosphate  (cytosol)
   Genes: k141_128_129 or k141_8_193

26. Propionate kinase, EC 2.7.2.15
   ADP + Propanoyl phosphate <=> ATP + Propionate (n-C3:0)  (cytosol)
   Genes: k141_128_128

27. Methylmalonyl-CoA mutase
   Succinyl-CoA => (S)-Methylmalonyl-CoA  (cytosol)
   Genes: k141_8_83

28. Methylmalonyl-CoA decarboxylase, EC 4.1.1.41, 4.1.1.9
   H+ + (S)-Methylmalonyl-CoA => CO2 + Propanoyl-CoA  (cytosol)
   Genes: k141_97_170

29. Methylmalonyl-CoA epimerase, EC 5.1.99.1
   (R)-Methylmalonyl-CoA <=> (S)-Methylmalonyl-CoA  (cytosol)
   Genes: k141_97_169

30. Methylmalonyl-CoA mutase, EC 5.4.99.2
   Succinyl-CoA => (R)-Methylmalonyl-CoA  (cytosol)
   Genes: k141_8_83 or (k141_8_82 and k141_8_83)

31. Alcohol dehydrogenase (glycerol), EC 1.1.1.21, 1.1.1.72
   D-Glyceraldehyde + H+ + Nicotinamide adenine dinucleotide - reduced <=> Glycerol + Nicotinamide adenine dinucleotide  (cytosol)
   Genes: k141_102_72 or k141_128_204 or k141_128_31 or k141_97_7

32. Glycerol kinase, EC 2.7.1.30
   ATP + Glycerol => ADP + Glycerol 3-phosphate + H+  (cytosol)
   Genes: k141_102_176 or k141_143_28

33. Glycerol-3-phosphate dehydrogenase (NADP), EC 1.1.1.94
   Glycerol 3-phosphate + Nicotinamide adenine dinucleotide phosphate <=> Dihydroxyacetone phosphate + H+ + Nicotinamide adenine dinucleotide phosphate - reduced  (cytosol)
   Genes: k141_41_54

34. Alkaline phosphatase, EC 3.1.3.1, 3.1.3.2
   Dihydroxyacetone phosphate + H2O => Dihydroxyacetone + Phosphate  (cytosol)
   Genes: k141_128_107 or k141_133_27

35. Dihydroxyacetone phosphotransferase, EC 2.7.1.121
   Dihydroxyacetone + Phosphoenolpyruvate => Dihydroxyacetone phosphate + Pyruvate  (cytosol)
   Genes: k141_98_7

36. L-fuculose 1-phosphate aldolase, EC 4.1.2.17
   L-Fuculose 1-phosphate <=> Dihydroxyacetone phosphate + L-Lactaldehyde  (cytosol)
   Genes: k141_62_52

37. Rhamnulose-1-phosphate aldolase, EC 4.1.2.19
   L-Rhamnulose 1-phosphate <=> Dihydroxyacetone phosphate + L-Lactaldehyde  (cytosol)
   Genes: k141_128_32 or k141_128_35

38. Tagatose-bisphosphate aldolase, EC 4.1.2.40
   D-Tagatose 1,6-biphosphate <=> Dihydroxyacetone phosphate + Glyceraldehyde 3-phosphate  (cytosol)
   Genes: k141_97_174

39. Glycerol-3-phosphatase, EC 3.1.3.2, 3.1.3.21
   Glycerol 3-phosphate + H2O => Glycerol + Phosphate  (cytosol)
   Genes: k141_106_21

40. Alcohol dehydrogenase (butanol), EC 1.1.1.-
   Butanol + Nicotinamide adenine dinucleotide <=> Butanal + H+ + Nicotinamide adenine dinucleotide - reduced  (cytosol)
   Genes: k141_128_31

41. Aldehyde dehydrogenase (butanal, NAD)
   Butanal + H2O + Nicotinamide adenine dinucleotide => Butyrate (n-C4:0) + 2 H+ + Nicotinamide adenine dinucleotide - reduced  (cytosol)

42. Aldehyde dehydrogenase (propanal, NADP)
   H2O + Nicotinamide adenine dinucleotide phosphate + Propanal => 2 H+ + Nicotinamide adenine dinucleotide phosphate - reduced + Propionate (n-C3:0)  (cytosol)
   Genes: k141_78_38

43. Altronate hydrolase, EC 4.2.1.7
   D-Altronate => 2-Dehydro-3-deoxy-D-gluconate + H2O  (cytosol)
   Genes: k141_143_52

44. 2-dehydro-3-deoxygluconokinase, EC 2.7.1.178, 2.7.1.45
   2-Dehydro-3-deoxy-D-gluconate + ATP => 2-Dehydro-3-deoxy-D-gluconate 6-phosphate + ADP + H+  (cytosol)
   Genes: k141_143_54

45. L-fucose isomerase, EC 5.3.1.3
   D Arabinose <=> D-Ribulose  (cytosol)
   Genes: k141_143_30

46. L-arabinose isomerase, EC 5.3.1.4, 5.3.1.5
   L-Arabinose <=> L-Ribulose  (cytosol)
   Genes: k141_62_51

47. L-ribulokinase (L-ribulose), EC 2.7.1.16
   ATP + L-Ribulose => ADP + H+ + L-Ribulose 5-phosphate  (cytosol)
   Genes: k141_62_50 or k141_66_3

48. L-ribulose-phosphate 4-epimerase, EC 5.1.3.4
   L-Ribulose 5-phosphate <=> D-Xylulose 5-phosphate  (cytosol)
   Genes: k141_45_96 or k141_62_52

49. 3,5-cyclic-nucleotide phosphodiesterase
   Cyclic diguanosine monophosphate + H2O => 5-Phosphoguanylyl(3->5)guanosine + H+  (cytosol)
   Genes: k141_111_66 or k141_166_149 or k141_40_84 or k141_84_7 or k141_97_113

50. 2,5-diketo-D-gluconate reductase
   2,5-diketo-D-gluconate + H+ + Nicotinamide adenine dinucleotide phosphate - reduced => 2-Dehydro-L-gulonate + Nicotinamide adenine dinucleotide phosphate  (cytosol)
   Genes: k141_166_85 or k141_65_128

51. 2-Dehydro-L-gulonate reductase to gluconate (NADH)
   2-Dehydro-L-gulonate + H+ + Nicotinamide adenine dinucleotide - reduced => D-Gluconate + Nicotinamide adenine dinucleotide  (cytosol)
   Genes: k141_161_38

52. 2-Dehydro-L-gulonate reductase to gluconate (NADPH)
   2-Dehydro-L-gulonate + H+ + Nicotinamide adenine dinucleotide phosphate - reduced => D-Gluconate + Nicotinamide adenine dinucleotide phosphate  (cytosol)
   Genes: k141_161_38

53. 2-dehydro-L-gulonate reductase (NADH)
   2-Dehydro-L-gulonate + H+ + Nicotinamide adenine dinucleotide - reduced => L-Idonate + Nicotinamide adenine dinucleotide  (cytosol)
   Genes: k141_161_38

54. 2-dehydro-L-gulonate reductase (NADPH)
   2-Dehydro-L-gulonate + H+ + Nicotinamide adenine dinucleotide phosphate - reduced => L-Idonate + Nicotinamide adenine dinucleotide phosphate  (cytosol)
   Genes: k141_161_38

55. 2,5-diketo-D-gluconate reductase (NADH)
   2,5-diketo-D-gluconate + H+ + Nicotinamide adenine dinucleotide - reduced => 5-Dehydro-D-gluconate + Nicotinamide adenine dinucleotide  (cytosol)
   Genes: k141_161_38

56. 2,5-diketo-D-gluconate reductase (NADPH), EC 1.1.1.215
   2,5-diketo-D-gluconate + H+ + Nicotinamide adenine dinucleotide phosphate - reduced => 5-Dehydro-D-gluconate + Nicotinamide adenine dinucleotide phosphate  (cytosol)
   Genes: k141_161_38

57. Deoxyribokinase, EC 2.7.1.15
   ATP + Deoxyribose => 2-Deoxy-D-ribose 5-phosphate + ADP + H+  (cytosol)
   Genes: k141_125_70

58. Deoxyribose-phosphate aldolase, EC 4.1.2.4
   2-Deoxy-D-ribose 5-phosphate => Acetaldehyde + Glyceraldehyde 3-phosphate  (cytosol)
   Genes: k141_102_174 or k141_123_6

59. Aldehyde dehydrogenase (acetaldehyde, NADP), EC 1.2.1.-, 1.2.1.4, 1.2.1.5
   Acetaldehyde + H2O + Nicotinamide adenine dinucleotide phosphate => Acetate + 2 H+ + Nicotinamide adenine dinucleotide phosphate - reduced  (cytosol)
   Genes: k141_166_56 or k141_62_107 or k141_78_38

60. D(-)-tartrate dehydratase, EC 4.2.1.81
   D-tartrate => H2O + Oxaloacetate  (cytosol)
   Genes: k141_41_189

61. D-fructose 1-phosphate phosphatase
   D-Fructose 1-phosphate + H2O => D-Fructose + Phosphate  (cytosol)
   Genes: k141_106_21 or k141_152_130

62. L-fucose isomerase, EC 5.3.1.3
   L-Fucose <=> L-fuculose  (cytosol)
   Genes: k141_143_30

63. L-fuculokinase, EC 2.7.1.51
   ATP + L-fuculose => ADP + L-Fuculose 1-phosphate + H+  (cytosol)

64. Beta-fructofuranosidase, EC 3.2.1.26
   H2O + Sucrose 6-phosphate => D-Fructose + D-Glucose 6-phosphate  (cytosol)
   Genes: k141_97_231

65. Phosphoglucomutase, EC 5.4.2.2, 5.4.2.5, 5.4.2.8
   D-Glucose 1-phosphate <=> D-Glucose 6-phosphate  (cytosol)
   Genes: k141_122_26 or k141_152_56 or k141_41_59 or k141_45_100 or k141_97_40

66. Galactarate dehydratase, EC 4.2.1.42
   D-Galactarate => 5-Dehydro-4-deoxy-D-glucarate + H2O  (cytosol)
   Genes: k141_106_25 or k141_143_52

67. 5-dehydro-4-deoxyglucarate aldolase, EC 4.1.2.20
   5-Dehydro-4-deoxy-D-glucarate => 2-Hydroxy-3-oxopropanoate + Pyruvate  (cytosol)

68. Hydroxypyruvate isomerase, EC 5.3.1.22
   Hydroxypyruvate <=> 2-Hydroxy-3-oxopropanoate  (cytosol)

69. Aldose-1-epimerase, EC 5.1.3.3
   Beta D-Galactose => D-Galactose  (periplasm)
   Genes: k141_115_30

70. A-galactosidase (melibiose), EC 3.2.1.22
   H2O + Melibiose => D-Galactose + D-Glucose  (cytosol)
   Genes: k141_123_153 or k141_123_220 or k141_29_48

71. Galactokinase, EC 2.7.1.6
   ATP + D-Galactose <=> ADP + Alpha-D-Galactose 1-phosphate + H+  (cytosol)
   Genes: k141_62_64

72. Galactitol-1-phosphate dehydrogenase, EC 1.1.1.251
   Galactitol 1-phosphate + Nicotinamide adenine dinucleotide <=> H+ + Nicotinamide adenine dinucleotide - reduced + D-Tagatose 6-phosphate  (cytosol)
   Genes: k141_128_204

73. Phosphofructokinase, EC 2.7.1.11, 2.7.1.144, 2.7.1.56
   ATP + D-Tagatose 6-phosphate => ADP + H+ + D-Tagatose 1,6-biphosphate  (cytosol)
   Genes: k141_152_123 or k141_41_212 or k141_8_119

74. Glucuronate isomerase (D-galacturonate), EC 5.3.1.12
   D-Galacturonate <=> D-Tagaturonate  (cytosol)
   Genes: k141_17_26

75. Tagaturonate reductase, EC 1.1.1.58
   D-Altronate + Nicotinamide adenine dinucleotide <=> H+ + Nicotinamide adenine dinucleotide - reduced + D-Tagaturonate  (cytosol)
   Genes: k141_17_28

76. Hydroxypyruvate reductase (NADH), EC 1.1.1.26, 1.1.1.29, 1.1.1.81
   H+ + Hydroxypyruvate + Nicotinamide adenine dinucleotide - reduced => (R)-Glycerate + Nicotinamide adenine dinucleotide  (cytosol)
   Genes: k141_152_118 or k141_161_38 or k141_45_30 or k141_97_65

77. Hydroxypyruvate reductase (NADPH), EC 1.1.1.79, 1.1.1.81
   H+ + Hydroxypyruvate + Nicotinamide adenine dinucleotide phosphate - reduced => (R)-Glycerate + Nicotinamide adenine dinucleotide phosphate  (cytosol)
   Genes: k141_152_118 or k141_161_38

78. B-galactosidase, EC 3.2.1.108, 3.2.1.23
   H2O + Lactose => D-Galactose + D-Glucose  (cytosol)
   Genes: k141_122_78 or k141_123_237 or k141_15_4 or k141_17_3 or k141_65_104 or k141_97_101

79. B-galactosidase, EC 3.2.1.108, 3.2.1.23
   H2O + Lactose => D-Galactose + D-Glucose  (periplasm)
   Genes: k141_112_62 or k141_123_237 or k141_128_235

80. Lyxose isomerase, EC 5.3.1.-
   L-Lyxose => L-Xylulose  (cytosol)
   Genes: k141_128_34

81. L-xylulokinase, EC 2.7.1.53
   ATP + L-Xylulose => ADP + H+ + L-Xylulose 5-phosphate  (cytosol)

82. L-xylulose 5-phosphate 3-epimerase, EC 5.-.-.-, 5.1.3.22
   L-Xylulose 5-phosphate => L-Ribulose 5-phosphate  (cytosol)

83. Malate decarboxylating oxidoreductase (decarboxylating), EC 1.1.1.83
   D-Malate + Nicotinamide adenine dinucleotide => CO2 + Nicotinamide adenine dinucleotide - reduced + Pyruvate  (cytosol)
   Genes: k141_145_6

84. Mannonate oxidoreductase, EC 1.1.1.57
   D-Mannonate + Nicotinamide adenine dinucleotide <=> D-Fructuronate + H+ + Nicotinamide adenine dinucleotide - reduced  (cytosol)
   Genes: k141_102_149 or k141_41_147

85. Glucuronate isomerase (D-glucuronate), EC 5.3.1.12
   D-Glucuronate <=> D-Fructuronate  (cytosol)
   Genes: k141_17_26

86. 1-O-Methyl-Beta-D-glucuronidase
   H2O + 1-O-methyl-Beta-D-glucuronate => D-Glucuronate + Methanol  (cytosol)
   Genes: k141_29_58

87. Alcohol dehydrogenase (methanol), EC 1.1.1.244
   Methanol + Nicotinamide adenine dinucleotide <=> Formaldehyde + H+ + Nicotinamide adenine dinucleotide - reduced  (cytosol)
   Genes: k141_128_31 or k141_8_189

88. D-mannonate hydrolyase, EC 4.2.1.8
   D-Mannonate => 2-Dehydro-3-deoxy-D-gluconate + H2O  (cytosol)
   Genes: k141_166_57 or k141_65_132

89. 2-Oxobutanoate formate lyase, EC 2.3.1.54
   2-Oxobutanoate + Coenzyme A => Formate + Propanoyl-CoA  (cytosol)
   Genes: k141_106_66 or k141_40_81 or (k141_106_65 and k141_106_66)

90. Phosphomannomutase, EC 5.4.2.8
   D-Mannose 1-phosphate <=> D-Mannose 6-phosphate  (cytosol)
   Genes: k141_146_73 or k141_45_100 or k141_97_40

91. Mannose 6-phosphate phosphatase
   H2O + D-Mannose 6-phosphate => D-Mannose + Phosphate  (cytosol)
   Genes: k141_106_21 or k141_152_130

92. Hexokinase (D-mannose:ATP), EC 2.7.1.1, 2.7.1.7
   ATP + D-Mannose => ADP + H+ + D-Mannose 6-phosphate  (cytosol)
   Genes: k141_15_1 or k141_56_99

93. Propane-1,2-diol:NADP+ 1-oxidoreductase, EC 1.1.1
   H+ + D-Lactaldehyde + Nicotinamide adenine dinucleotide phosphate - reduced => (R)-Propane-1,2-diol + Nicotinamide adenine dinucleotide phosphate  (cytosol)
   Genes: k141_65_128

94. Phosphopentomutase, EC 5.4.2.2, 5.4.2.7
   Alpha-D-Ribose 1-phosphate <=> Alpha-D-Ribose 5-phosphate  (cytosol)
   Genes: k141_45_100 or k141_97_40

95. Ribose 5-phosphate phosphatase
   H2O + Alpha-D-Ribose 5-phosphate => Phosphate + D-Ribose  (cytosol)
   Genes: k141_106_21 or k141_152_130

96. Ribokinase, EC 2.7.1.15
   ATP + D-Ribose => ADP + H+ + Alpha-D-Ribose 5-phosphate  (cytosol)
   Genes: k141_125_70

97. L-rhamnose isomerase, EC 5.3.1.14
   L-Rhamnose <=> L-Rhamnulose  (cytosol)
   Genes: k141_128_34

98. Rhamnulokinase, EC 2.7.1.5
   ATP + L-Rhamnulose => ADP + H+ + L-Rhamnulose 1-phosphate  (cytosol)
   Genes: k141_128_35

99. Sucrose hydrolyzing enzyme, EC 2.4.1.10, 2.4.1.4, 2.4.1.9, 3.2.1.10, 3.2.1.20, 3.2.1.26, 3.2.1.48
   H2O + Sucrose => D-Fructose + D-Glucose  (cytosol)
   Genes: k141_128_115 or k141_97_231

100. Trehalose-6-phosphate hydrolase, EC 3.2.1.122, 3.2.1.93
   H2O + Alpha,alpha'-Trehalose 6-phosphate => D-Glucose 6-phosphate + D-Glucose  (cytosol)
   Genes: k141_128_109 or k141_128_115 or k141_97_135

101. UDP-N-acetyl-D-glucosamine pyrophosphohydrolase (periplasm), EC 3.6.1.45
   H2O + UDP-N-acetyl-D-glucosamine => N-Acetyl-D-glucosamine 1-phosphate + 2 H+ + UMP  (periplasm)
   Genes: k141_111_72

102. N-acetyl-D-glucosamine 1-phosphatase (periplasm), EC 3.1.3.10
   N-Acetyl-D-glucosamine 1-phosphate + H2O => N-Acetyl-D-glucosamine + Phosphate  (periplasm)

103. UDPglucose 4-epimerase, EC 5.1.3.2
   UDPglucose <=> UDPgalactose  (cytosol)
   Genes: k141_112_48 or k141_146_4 or k141_159_25 or k141_169_47 or k141_40_85 or k141_98_32

104. Acyl-CoA dehydrogenase (pentanoyl-CoA)
   Flavin adenine dinucleotide oxidized + Pentanoyl-CoA <=> Flavin adenine dinucleotide reduced + Pent-2-enoyl-CoA  (cytosol)
   Genes: k141_49_33

105. Xylose isomerase, EC 5.3.1.5
   D-Xylose <=> D-Xylulose  (cytosol)
   Genes: k141_66_2

106. Xylulokinase, EC 2.7.1.17
   ATP + D-Xylulose => ADP + H+ + D-Xylulose 5-phosphate  (cytosol)
   Genes: k141_102_176 or k141_62_50 or k141_66_3

107. Amylomaltase (maltotriose), EC 2.4.1.25
   Maltose + Maltotriose => D-Glucose + Maltotetraose  (cytosol)
   Genes: k141_41_84

108. Amylomaltase (maltotetraose), EC 2.4.1.25
   Maltose + Maltotetraose => D-Glucose + Maltopentaose  (cytosol)
   Genes: k141_41_84

109. Amylomaltase (maltopentaose), EC 2.4.1.25
   Maltose + Maltopentaose => D-Glucose + Maltohexaose  (cytosol)
   Genes: k141_41_84

110. Amylomaltase (maltohexaose), EC 2.4.1.25
   Maltose + Maltohexaose => D-Glucose + Maltoheptaose  (cytosol)
   Genes: k141_41_84

111. Maltodextrin glucosidase (maltoheptaose), EC 3.2.1.20
   H2O + Maltoheptaose => D-Glucose + Maltohexaose  (cytosol)
   Genes: k141_123_220

112. Maltodextrin glucosidase (maltohexaose), EC 3.2.1.20
   H2O + Maltohexaose => D-Glucose + Maltopentaose  (cytosol)
   Genes: k141_123_220

113. Maltodextrin glucosidase (maltopentaose), EC 3.2.1.20, 3.2.1.74
   H2O + Maltopentaose => D-Glucose + Maltotetraose  (cytosol)
   Genes: k141_123_220

114. Maltodextrin glucosidase (maltotetraose)
   H2O + Maltotetraose => D-Glucose + Maltotriose  (cytosol)
   Genes: k141_123_220 or k141_128_109

115. Maltodextrin glucosidase (maltotriose), EC 3.2.1.20
   H2O + Maltotriose => D-Glucose + Maltose  (cytosol)
   Genes: k141_122_147 or k141_123_220 or k141_128_109

116. Maltose trehalose isomerase, EC 5.4.99.16
   Trehalose <=> Maltose  (cytosol)
   Genes: k141_128_109

117. Maltodextrin phosphorylase (maltopentaose), EC 2.4.1.1
   Maltopentaose + Phosphate <=> D-Glucose 1-phosphate + Maltotetraose  (cytosol)
   Genes: k141_143_9

118. Maltodextrin phosphorylase (maltohexaose), EC 2.4.1.1
   Maltohexaose + Phosphate <=> D-Glucose 1-phosphate + Maltopentaose  (cytosol)
   Genes: k141_143_9

119. Maltodextrin phosphorylase (maltoheptaose), EC 2.4.1.1
   Maltoheptaose + Phosphate <=> D-Glucose 1-phosphate + Maltohexaose  (cytosol)
   Genes: k141_143_9

120. Maltooligosyltrehalose synthase (maltohexaose)
   Maltohexaose => Maltotetraosyltrehalose  (cytosol)

121. Maltooligosyltrehalose trehalohydrolase (maltotetraosyltrehalose)
   H2O + Maltotetraosyltrehalose => Maltotetraose + Trehalose  (cytosol)
   Genes: k141_128_115

122. Maltooligosyltrehalose synthase (maltopentaose)
   Maltopentaose => Maltotriosyltrehalose  (cytosol)

123. Maltooligosyltrehalose trehalohydrolase (maltotriosyltrehalose)
   H2O + Maltotriosyltrehalose => Maltotriose + Trehalose  (cytosol)
   Genes: k141_128_115

124. Phenylacetate-CoA ligase, EC 6.2.1.30
   ATP + Coenzyme A + Phenylacetic acid => AMP + Phenylacetyl-CoA + Diphosphate  (cytosol)
   Genes: k141_146_43

125. Phenylacetyl-CoA thioesterase
   H2O + Phenylacetyl-CoA => Coenzyme A + H+ + Phenylacetic acid  (cytosol)

Genes: k141_106_40, k141_78_38, k141_161_38, k141_123_43, k141_128_50, k141_128_173, k141_163_29, k141_40_7, k141_119_33, k141_119_34, k141_128_221, k141_128_31, k141_8_189, k141_102_72, k141_128_204, k141_97_7, k141_166_56, k141_62_107, k141_128_107, k141_133_27, k141_143_52, k141_41_84, k141_143_30, k141_62_51, k141_111_66, k141_166_149, k141_40_84, k141_84_7, k141_97_113, k141_143_54, k141_98_7, k141_166_85, k141_65_128, k141_125_70, k141_102_174, k141_123_6, k141_41_189, k141_106_21, k141_152_130, k141_62_52, k141_97_231, k141_41_54, k141_122_93, k141_106_25, k141_62_64, k141_115_30, k141_123_153, k141_123_220, k141_29_48, k141_102_176, k141_143_28, k141_17_26, k141_15_1, k141_56_99, k141_41_37, k141_97_229, k141_152_118, k141_45_30, k141_97_65, k141_122_78, k141_123_237, k141_15_4, k141_17_3, k141_65_104, k141_97_101, k141_112_62, k141_128_235, k141_128_34, k141_145_6, k141_146_56, k141_169_34, k141_62_67, k141_97_111, k141_102_149, k141_41_147, k141_8_112, k141_29_58, k141_8_110, k141_122_147, k141_128_109, k141_143_9, k141_97_170, k141_97_169, k141_8_83, k141_8_82, k141_166_57, k141_65_132, k141_128_115, k141_106_66, k141_40_81, k141_106_65, k141_123_83, k141_146_43, k141_152_123, k141_41_212, k141_8_119, k141_122_26, k141_152_56, k141_41_59, k141_45_100, k141_97_40, k141_146_73, k141_128_128, k141_128_129, k141_8_193, k141_62_50, k141_66_3, k141_45_96, k141_128_35, k141_128_32, k141_17_28, k141_97_174, k141_97_135, k141_111_72, k141_112_48, k141_146_4, k141_159_25, k141_169_47, k141_40_85, k141_98_32, k141_49_33, k141_66_2